One subsystem of 553190.4 (emmamglass/bacterialvaginosis_interactions), a genome-scale metabolic model of Gardnerella vaginalis 409-05: 3 reactions and 4 genes.
The model file names no subsystems; reactions are grouped by the subsystem or pathway that their identifiers have in BiGG, VMH, KEGG or MetaCyc, so a group may be only a fragment of its pathway.
Gene identifiers with a prefix, such as gva:HMPREF0424_0867, appear to be sequence matches in KEGG and can belong to other species.

1. Complex_II, EC 1.3.5.1
   Succinate + Q ⇌ QH2 + Fumarate  (cytosol)
   Genes: gva:HMPREF0424_0867 or gva:HMPREF0424_0636

2. Fumarate Hydratase, EC 4.2.1.2
   L-Malate ⇌ H2O + Fumarate  (cytosol)
   Genes: ccv:CCV52592_0433

3. Malate Dehydrogenase (Nad), EC 1.1.1.299, 1.1.1.37
   NAD + L-Malate ⇌ Oxaloacetate + NADH + H+  (cytosol)
   Genes: gva:HMPREF0424_0584

Genes: gva:HMPREF0424_0867, gva:HMPREF0424_0636, ccv:CCV52592_0433, gva:HMPREF0424_0584

Subsystem: Citrate cycle (TCA cycle)